One subsystem of Lactobacillus sp. HMSC08B12 (Tjmoutinho/Lactobacillus), a genome-scale metabolic model of Lactobacillus sp. HMSC08B12: 3 reactions and 2 genes.
The model file names no subsystems; reactions are grouped by the subsystem or pathway that their identifiers have in BiGG, VMH, KEGG or MetaCyc, so a group may be only a fragment of its pathway.

1. beta-D-Galactosyl-1,4-beta-D-glucosylceramide galactohydrolase, EC 3.2.1.23
   H2O + LacCer <-> Galactose + Glucocerebroside  (cytosol)
   Genes: 1581136_._3_._peg_._510

2. beta-D-Galactosyl-1,4-beta-D-glucosylceramide galactohydrolase, EC 3.2.1.23
   H2O + LacCer <-> beta D-Galactose + Glucocerebroside  (cytosol)
   Genes: 1581136_._3_._peg_._510

3. Sphingomyelin cholinephosphohydrolase, EC 3.1.4.12
   H2O + Sphingomyelin <-> H+ + Ceramide + Phosphocholine  (cytosol)
   Genes: 1581136_._3_._peg_._1798

Subsystem: Sphingolipid metabolism